A KEGG organism pathway
Organism: Salmonella enterica subsp. enterica serovar Heidelberg B182 (Prokaryotes > Bacteria > Enterobacteria > Salmonella)
The steps and any description are KEGG's general ones. This genome's genes are matched to them by orthology.

## Genes
SU5_03114: adherence and invasion outermembrane protein (Inv,enhances Peyer's patches colonization) [K13735]
SU5_03364: Cell invasion protein SipD [K13287]
SU5_03365: Cell invasion protein sipC (Effector protein SipC) [K13286]
SU5_03366: cell invasion protein SipB [K13285]
SU5_03426: Outer protein D [K13739]
SU5_03363: Type III secretion injected virulence protein (YopE) [K13284]
SU5_01688: G-nucleotide exchange factor SopE [K13741]
SU5_02459: Type III secretion system SopE [K13741]
SU5_01724: Inositol phosphate phosphatase sopB [K13085; EC 3.1.3.78]

The pathway described above: Bacterial invasion of epithelial cells - Salmonella enterica subsp. enterica serovar Heidelberg B182
KEGG pathway shb05100
Class: Human Diseases > Infectious disease: bacterial
